Alanine, aspartate and glutamate metabolism in Lactobacillus crispatus
Subsystem of Lactobacillus crispatus strain UMNLC9 (Tjmoutinho/Lactobacillus), a genome-scale metabolic model of Lactobacillus crispatus. It holds 9 reactions and 8 genes.
The model file names no subsystems; reactions are grouped by the subsystem or pathway that their identifiers have in BiGG, VMH, KEGG or MetaCyc, so a group may be only a fragment of its pathway.

1. Succinate-semialdehyde:NADP+ oxidoreductase (rxn00509_c), EC 1.2.1.16, 1.2.1.79
   H2O + NADP + 4-Oxobutanoate => NADPH + Succinate + 2 H+  (cytosol)
   Genes: 47770__SBML_DOTHSBML_DOT__peg_._1245

2. N-Acetyl-L-aspartate amidohydrolase (rxn00345_c), EC 3.5.1.15
   H2O + N-Acetyl-L-aspartate <=> Acetate + L-Aspartate  (cytosol)
   Genes: 47770__SBML_DOTHSBML_DOT__peg_._1145

3. L-aspartate:L-glutamine amido-ligase (AMP-forming) (rxn00416_c), EC 6.3.5.4
   H2O + ATP + L-Aspartate + L-Glutamine => PPi + AMP + L-Glutamate + 2 H+ + L-Asparagine  (cytosol)
   Genes: 47770__SBML_DOTHSBML_DOT__peg_._684

4. L-Glutamate:ammonia ligase (ADP-forming) (rxn00187_c), EC 6.3.1.2
   ATP + NH3 + L-Glutamate => ADP + Phosphate + L-Glutamine + H+  (cytosol)
   Genes: 47770__SBML_DOTHSBML_DOT__peg_._1448

5. L-Glutamine amidohydrolase (rxn00189_c), EC 3.5.1.2, 3.5.1.38, 6.3.5.4
   H2O + L-Glutamine => NH3 + L-Glutamate  (cytosol)
   Genes: 47770__SBML_DOTHSBML_DOT__peg_._1741

6. L-Aspartate:2-oxoglutarate aminotransferase (rxn00260_c), EC 2.6.1.1
   2-Oxoglutarate + L-Aspartate <=> L-Glutamate + Oxaloacetate  (cytosol)
   Genes: 47770__SBML_DOTHSBML_DOT__peg_._443

7. L-Aspartate:ammonia ligase (AMP-forming) (rxn00340_c), EC 6.3.1.1, 6.3.5.4
   ATP + NH3 + L-Aspartate => PPi + AMP + 2 H+ + L-Asparagine  (cytosol)
   Genes: 47770__SBML_DOTHSBML_DOT__peg_._141

8. Succinate-semialdehyde:NAD+ oxidoreductase (rxn00508_c), EC 1.2.1.16, 1.2.1.24
   H2O + NAD + 4-Oxobutanoate => NADH + Succinate + 2 H+  (cytosol)
   Genes: 47770__SBML_DOTHSBML_DOT__peg_._1245

9. Carbon-dioxide:ammonia ligase (ADP-forming,carbamate-phosphorylating) (rxn00113_c), EC 6.3.4.16, 6.3.4.16-
   H2O + 2 ATP + CO2 + NH3 <=> 2 ADP + Phosphate + 3 H+ + Carbamoylphosphate  (cytosol)
   Genes: 47770__SBML_DOTHSBML_DOT__peg_._1311

Genes: 47770__SBML_DOTHSBML_DOT__peg_._1245, 47770__SBML_DOTHSBML_DOT__peg_._684, 47770__SBML_DOTHSBML_DOT__peg_._1145, 47770__SBML_DOTHSBML_DOT__peg_._141, 47770__SBML_DOTHSBML_DOT__peg_._1448, 47770__SBML_DOTHSBML_DOT__peg_._1311, 47770__SBML_DOTHSBML_DOT__peg_._1741, 47770__SBML_DOTHSBML_DOT__peg_._443